AU1 (SystemsBioinformatics/pub-data): map00860
Organism: Lactiplantibacillus plantarum WCFS1
4 reactions and 5 genes.

- 4 L-Glutamine + Adenosyl cobyrinate diamide + 4 ATP C10H12N5O13P3 + 4 H2O => 4 H+ + 4 L-Glutamate + 4 ADP C10H12N5O10P2 + 4 Phosphate + Adenosyl-cobyric acid in the cytosol. Adenosylcobyric acid synthase (glutamine-hydrolysing) (EC 6.3.5.10), encoded by lp_2382.
- ATP C10H12N5O13P3 + TRNA (Glu) + L-Glutamate => L-Glutamyl-tRNA(Glu) + Diphosphate + AMP C10H12N5O7P in the cytosol. Glutamyl-tRNA synthetase (EC 6.1.1, 6.1.1.17, 6.1.1.24), encoded by lp_0609.
- N1-(5-Phospho-alpha-D-ribosyl)-5,6-dimethylbenzimidazole + H2O => N1-(alpha-D-ribosyl)-5,6-dimethylbenzimidazole + Phosphate in the cytosol. Alpha-ribazole 5-phosphate phosphatase (EC 3.1.3.73), encoded by (lp_2170) or (lp_0971).
- Fe2+ + Protoporphyrin => Protoheme C34H30FeN4O4 + 2 H+ in the cytosol. Ferrochelatase (EC 4.99.1.1), encoded by lp_1296.